Methionine and cysteine metabolism in Enterococcus faecalis Merz151
Subsystem of AGORA2 Enterococcus faecalis Merz151, a genome-scale metabolic model of Enterococcus faecalis Merz151, version 2.01. It holds 12 reactions and 17 genes.

1. S-adenosylhomocysteine nucleosidase reversible (AHCYSNS_r), EC 3.2.2.9
   S-Adenosyl-L-homocysteine + H2O <=> Adenine + S-Ribosyl-L-homocysteine  (cytosol)
   Genes: WOE_RS16235 and WOE_RS16235

2. S-ribosylhomocysteine cleavage enzyme (RHCCE), EC 4.4.1.21
   S-Ribosyl-L-homocysteine => 4,5-dihydroxy-2,3-pentanedione + L-homocysteine  (cytosol)
   Genes: WOE_RS09975

3. Cystathionine Beta-Synthase (CYSTS), EC 4.2.1.22
   L-homocysteine + L-serine => L-cystathionine + H2O  (cytosol)
   Genes: 1169304.3.1493_5.peg or 1169304.3.268_8.peg

4. Cystathionine G-Lyase (CYSTGL), EC 4.4.1.1
   L-cystathionine + H2O => 2-Oxobutanoate + L-cysteine + Ammonium  (cytosol)
   Genes: WOE_RS05385

5. Cysteine Desulfhydrase (CYSDS), EC 4.4.1.1
   L-cysteine + H2O => Hydrogen sulfide + Ammonium + Pyruvate  (cytosol)
   Genes: WOE_RS05385 or (WOE_RS18605 or WOE_RS16960)

6. cysteine synthase (CYSS), EC 2.5.1.47
   O-Acetyl-L-serine + Hydrogen sulfide => Acetate + L-cysteine + H+  (cytosol)
   Genes: 1169304.3.1493_5.peg or 1169304.3.268_8.peg

7. cysteine synthase (Thiosulfate) (CYSS3r), EC 2.5.1.47
   O-Acetyl-L-serine + Reduced thioredoxin + thiosulfate(2-) <=> Acetate + L-cysteine + H+ + Sulfite + Oxidized thioredoxin  (cytosol)
   Genes: WOE_RS11630

8. L-methionine-S-oxide reductase, reversible (METSOXR1r), EC 1.8.4.13, 1.8.4.14
   L-Methionine Sulfoxide + Reduced thioredoxin <=> H2O + L-methionine + Oxidized thioredoxin  (cytosol)
   Genes: WOE_RS12085

9. Methionine Adenosyltransferase (METAT), EC 2.5.1.6
   ATP + H2O + L-methionine => S-Adenosyl-L-methionine + phosphate + Diphosphate  (cytosol)
   Genes: WOE_RS07950

10. cystathionine b-lyase (CYSTL), EC 4.4.1.8
   L-cystathionine + H2O => L-homocysteine + Ammonium + Pyruvate  (cytosol)
   Genes: 1169304.3.2884_18.peg

11. Serine acetyltransferase (EC 2.3.1.30) (SERATi)
   Acetyl-CoA + L-serine => O-Acetyl-L-serine + CoA  (cytosol)
   Genes: 1169304.3.1119_3.peg or 1169304.3.85_1.peg

12. L-Serine Ammonia-Lyase Ec:4.3.1.17 (r0060)
   L-serine => Ammonium + Pyruvate  (cytosol)
   Genes: (WOE_RS04355 or WOE_RS16350) and (WOE_RS16355 or WOE_RS04360)